# Quorum sensing - Acinetobacter baumannii MDR-ZJ06
KEGG pathway abz02024
Organism: Acinetobacter baumannii MDR-ZJ06 (Prokaryotes > Bacteria > other Gammaproteobacteria > Acinetobacter)
Projected from a reference pathway through KEGG orthologs, so not all of it need apply to this organism.
Class: Cellular Processes > Cellular community - prokaryotes

Quorum sensing (QS) is a regulatory system that allows bacteria to share information about cell density and adjust gene expression accordingly. All QS bacteria produce and release chemical signal molecules called autoinducers (AIs) that increase in concentration as a function of cell density. The most commonly studied AIs belong to one of the following three categories: acylated homoserine lactones, also referred to as AI-1, used by Gram-negative bacteria; peptide signals, used by Gram-positive bacteria; and AI-2, used by both Gram-negative and Gram-positive bacteria. QS can be divided into at least 4 steps: production of AIs by the bacterial cell; release of AIs, either actively or passively, into the surrounding environment; recognition of AIs by specific receptors; and leading to changes in gene regulation once they exceed a threshold concentration. The processes controlled by QS include virulence, competence, conjugation, antibiotic production, motility, sporulation, and biofilm formation.

[Interactions and regulation (reference wiring, genes placed by orthology)]
- ABZJ_03182 [qseC] activates ABZJ_03183 [qseB] and ABZJ_02489 [kdpE] by phosphorylation.
- ABZJ_01320 [crp]/ABZJ_01680 [crp] induces expression of ABZJ_00172 [zur].

[Genes]
- ABZJ_02465: RNA chaperone Hfq [K03666]
- trpE (ABZJ_00322): anthranilate synthase component I [K01657; EC 4.1.3.27]
- ABZJ_02746: aminodeoxychorismate/anthranilate synthase component II [K01658; EC 4.1.3.27]
- ABZJ_00138: GNAT family N-acetyltransferase [K13061; EC 2.3.1.184]
- ABZJ_01853: 3-deoxy-7-phosphoheptulonate synthase [K01626; EC 2.5.1.54]
- ABZJ_02199: 3-deoxy-7-phosphoheptulonate synthase [K01626; EC 2.5.1.54]
- ABZJ_03182: two-component system sensor histidine kinase PmrB [K07645; EC 2.7.13.3]
- ABZJ_03183: DNA-binding response regulator PmrA [K07666]
- ABZJ_02489: DNA-binding response regulator [K07667]
- ABZJ_00219: long-chain-fatty-acid--CoA ligase [K01897; EC 6.2.1.3]
- ABZJ_01320: cAMP-activated global transcriptional regulator CRP [K10914]
- ABZJ_01680: Crp/Fnr family transcriptional regulator [K10914]
- ABZJ_00172: Fur family transcriptional regulator [K09823]
- ribA (ABZJ_03490): GTP cyclohydrolase II [K01497; EC 3.5.4.25]
- ribD (ABZJ_00273): bifunctional diaminohydroxyphosphoribosylaminopyrimidine deaminase/5-amino-6-(5-phosphoribosylamino)uracil reductase RibD [K11752; EC 3.5.4.26, 1.1.1.193]
- ABZJ_00433: DMT family transporter [K09936]
- ABZJ_02079: DMT family transporter [K09936]
- ABZJ_02080: DMT family transporter [K09936]
- ABZJ_03169: multidrug efflux RND transporter outer membrane channel subunit AdeK [K18139]
- ABZJ_01798: heme-binding protein [K02035]
- ABZJ_01800: ABC transporter permease [K02033]
- ABZJ_01801: ABC transporter permease [K02034]
- ABZJ_01802: ABC transporter ATP-binding protein [K02031, K02032]
- yidC (ABZJ_00009): membrane protein insertase YidC [K03217]
- secE (ABZJ_00324): preprotein translocase subunit SecE [K03073]
- secG (ABZJ_00375): preprotein translocase subunit SecG [K03075]
- secY (ABZJ_03441): preprotein translocase subunit SecY [K03076]
- yajC (ABZJ_03350): preprotein translocase subunit YajC [K03210]
- ABZJ_03293: protein translocase subunit SecA [K03070; EC 7.4.2.8]
- ftsY (ABZJ_02226): signal recognition particle-docking protein FtsY [K03110]
- ABZJ_00568: protein-export protein SecB [K03071]
- ABZJ_00793: signal recognition particle protein [K03106; EC 3.6.5.4]
- ABZJ_00067: phospholipase C, phosphocholine-specific [K01114; EC 3.1.4.3]
- ABZJ_02399: phospholipase C, phosphocholine-specific [K01114; EC 3.1.4.3]

[Compounds on the reference map, across all species]
Oxygen; Orthophosphate; Sulfate; Succinate semialdehyde; 4-Aminobutanoate; L-Noradrenaline; L-Adrenaline; L-Fucose; N-Butyryl-L-homoserine lactone; N-(3-Oxooctanoyl)homoserine lactone; N-Heptanoylhomoserine lactone; N-(3-Hydroxy-7-cis-tetradecenoyl)homoserine lactone; 2-Heptyl-3-hydroxy-quinolone; AI-2; 3',5'-Cyclic diGMP; CAI-1; N-Acyl-L-homoserine lactone; cis-11-Methyl-2-dodecenoic acid; 2-Heptyl-4(1H)-quinolone; N-(4-Coumaroyl)-L-homoserine lactone; (4S)-4-Hydroxy-5-phosphooxypentane-2,3-dione; N-(3-Hydroxybutanoyl)-L-homoserine lactone; N-Hexanoyl-L-homoserine lactone; N-(3-Oxohexanoyl)-L-homoserine lactone; N-Octanoyl-L-homoserine lactone; N-3-Hydroxyoctanoyl-L-homoserine lactone; N-3-Oxo-dodecanoyl-L-homoserine lactone; cis-2-Dodecenoic acid; AIP-1; CSP; CSP; Blp; SHP2; SHP3; cCF10; iCF10; cAD1; iAD1; ComX pheromone; PhrA pentapeptide; PhrC pentapeptide; PhrE pentapeptide; PhrF pentapeptide; PhrG pentapeptide; PhrH pentapeptide; PhrK pentapeptide; NprX peptide; PapR peptide; AIP-2; AIP-3; AIP-4; AgrD peptide; AgrD1 peptide; GBAP; R-THMF

[Related pathways]
- Flagellar assembly
